Membrane Lipid Metabolism in an organism or community that the file does not name
Subsystem of SRR9220011.asm1 (Gibbons-Lab/2021_microbiome_course_data), a genome-scale metabolic model of an organism or community that the file does not name. It holds 57 reactions and 23 genes.
The model file names no subsystems; reactions are grouped by the subsystem or pathway that their identifiers have in BiGG, VMH, KEGG or MetaCyc, so a group may be only a fragment of its pathway.

1. Acyl-CoA dehydrogenase (octadecanoyl-CoA)
   FAD + Stearoyl-CoA (n-C18:0CoA) <-> FADH2 + Trans-Octadec-2-enoyl-CoA  (cytosol)
   Genes: k141_234_80 or k141_23_72

2. 3-cis-2-trans-enoyl-CoA isomerase, EC 5.3.3.8
   Octadecenoyl-CoA (n-C18:1CoA) <-> Trans-Octadec-2-enoyl-CoA  (cytosol)
   Genes: k141_106_78 or k141_23_75 or k141_24_6 or k141_81_91

3. 3-hydroxyacyl-CoA dehydratase (3-hydroxyoctadecanoyl-CoA), EC 4.2.1.134, 4.2.1.17
   (S)-3-Hydroxyoctadecanoyl-CoA <-> H2O + Trans-Octadec-2-enoyl-CoA  (cytosol)
   Genes: k141_106_157 or k141_106_78 or k141_23_75 or k141_24_6 or k141_81_91

4. 3-cis-2-trans-enoyl-CoA isomerase, EC 5.3.3.8
   Tetradecenoyl-CoA (n-C14:1CoA) <-> Trans-Tetradec-2-enoyl-CoA  (cytosol)
   Genes: k141_106_78 or k141_23_75 or k141_24_6 or k141_81_91

5. Acyl-CoA dehydrogenase (tetradecanoyl-CoA), EC 1.3.3.6, 1.3.8.7, 1.3.8.8, 1.3.8.9, 1.3.99.-, 1.3.99.3
   FAD + Tetradecanoyl-CoA (n-C14:0CoA) <-> FADH2 + Trans-Tetradec-2-enoyl-CoA  (cytosol)
   Genes: k141_234_80 or k141_23_72

6. 3-hydroxyacyl-CoA dehydratase (3-hydroxytetradecanoyl-CoA), EC 4.2.1.17, 4.2.1.74
   (S)-3-Hydroxytetradecanoyl-CoA <-> H2O + Trans-Tetradec-2-enoyl-CoA  (cytosol)
   Genes: k141_106_157 or k141_106_78 or k141_23_75 or k141_24_6 or k141_73_5 or k141_81_91

7. 3-cis-2-trans-enoyl-CoA isomerase, EC 5.3.3.8
   Hexadecenoyl-CoA (n-C16:1CoA) <-> Trans-Hexadec-2-enoyl-CoA  (cytosol)
   Genes: k141_106_78 or k141_23_75 or k141_24_6 or k141_81_91

8. Acyl-CoA dehydrogenase (hexadecanoyl-CoA), EC 1.3.3.6, 1.3.8.7, 1.3.8.8, 1.3.8.9, 1.3.99.-, 1.3.99.3
   FAD + Palmitoyl-CoA (n-C16:0CoA) <-> FADH2 + Trans-Hexadec-2-enoyl-CoA  (cytosol)
   Genes: k141_234_80 or k141_23_72

9. 3-hydroxyacyl-CoA dehydratase (3-hydroxyhexadecanoyl-CoA), EC 4.2.1.17, 4.2.1.74
   (S)-3-Hydroxyhexadecanoyl-CoA <-> H2O + Trans-Hexadec-2-enoyl-CoA  (cytosol)
   Genes: k141_106_157 or k141_106_78 or k141_23_75 or k141_24_6 or k141_73_5 or k141_81_91

10. 3-ketoacyl-CoA thiolase
   3-Oxododecanoyl-CoA + CoA -> Acetyl-CoA + Decanoyl-CoA (n-C10:0CoA)  (cytosol)
   Genes: k141_106_158 or k141_106_34 or k141_81_90

11. Acetyl-CoA C-acetyltransferase, EC 2.3.1.9
   2 Acetyl-CoA <-> Acetoacetyl-CoA + CoA  (cytosol)
   Genes: k141_106_158 or k141_106_34 or k141_263_29 or k141_81_90

12. 3-hydroxyacyl-CoA dehydrogenase (acetoacetyl-CoA), EC 1.1.1.35
   Acetoacetyl-CoA + H+ + NADH <-> (S)-3-Hydroxybutanoyl-CoA + NAD+  (cytosol)
   Genes: k141_106_157 or k141_78_1 or k141_81_91

13. 3-hydroxyacyl-CoA dehydratase (3-hydroxybutanoyl-CoA), EC 4.2.1.150, 4.2.1.17, 4.2.1.55
   (S)-3-Hydroxybutanoyl-CoA <-> Crotonoyl-CoA + H2O  (cytosol)
   Genes: k141_106_157 or k141_106_78 or k141_23_75 or k141_24_6 or k141_81_91

14. Acyl-CoA dehydrogenase (butanoyl-CoA)
   Crotonoyl-CoA + FADH2 -> Butanoyl-CoA + FAD  (cytosol)
   Genes: k141_226_1 or k141_58_3

15. Acetyl-CoA C-acyltransferase (butanoyl-CoA) (r), EC 2.3.1.16, 2.3.1.9
   Acetyl-CoA + Butanoyl-CoA <-> 3-Oxohexanoyl-CoA + CoA  (cytosol)
   Genes: k141_106_158 or k141_106_34 or k141_263_29 or k141_81_90

16. 3-ketoacyl-CoA thiolase
   3-Oxohexanoyl-CoA + CoA -> Acetyl-CoA + Butanoyl-CoA  (cytosol)
   Genes: k141_106_158 or k141_106_34 or k141_81_90

17. Acetyl-CoA C-acyltransferase (hexanoyl-CoA) (r), EC 2.3.1.9
   Acetyl-CoA + Hexanoyl-CoA (n-C6:0CoA) <-> 3-Oxooctanoyl-CoA + CoA  (cytosol)
   Genes: k141_106_158 or k141_106_34 or k141_263_29 or k141_81_90

18. 3-ketoacyl-CoA thiolase
   3-Oxooctanoyl-CoA + CoA -> Acetyl-CoA + Hexanoyl-CoA (n-C6:0CoA)  (cytosol)
   Genes: k141_106_158 or k141_106_34 or k141_81_90

19. Acetyl-CoA C-acyltransferase (octanoyl-CoA) (r), EC 2.3.1.16, 2.3.1.9
   Acetyl-CoA + Octanoyl-CoA (n-C8:0CoA) <-> 3-Oxodecanoyl-CoA + CoA  (cytosol)
   Genes: k141_106_158 or k141_106_34 or k141_263_29 or k141_81_90

20. 3-ketoacyl-CoA thiolase
   3-Oxodecanoyl-CoA + CoA -> Acetyl-CoA + Octanoyl-CoA (n-C8:0CoA)  (cytosol)
   Genes: k141_106_158 or k141_106_34 or k141_81_90

21. Acetyl-CoA C-acyltransferase (decanoyl-CoA) (r), EC 2.3.1.9
   Acetyl-CoA + Decanoyl-CoA (n-C10:0CoA) <-> 3-Oxododecanoyl-CoA + CoA  (cytosol)
   Genes: k141_106_158 or k141_106_34 or k141_263_29 or k141_81_90

22. 3-hydroxyacyl-CoA dehydrogenase (3-oxododecanoyl-CoA), EC 1.1.1.211, 1.1.1.35
   3-Oxododecanoyl-CoA + H+ + NADH <-> (S)-3-Hydroxydodecanoyl-CoA + NAD+  (cytosol)
   Genes: k141_106_157 or k141_81_91

23. 3-hydroxyacyl-CoA dehydratase (3-hydroxydodecanoyl-CoA), EC 4.2.1.17, 4.2.1.74
   (S)-3-Hydroxydodecanoyl-CoA <-> Trans-Dodec-2-enoyl-CoA + H2O  (cytosol)
   Genes: k141_106_157 or k141_106_78 or k141_23_75 or k141_24_6 or k141_81_91

24. Acyl-CoA dehydrogenase (dodecanoyl-CoA), EC 1.3.3.6, 1.3.8.7, 1.3.8.8, 1.3.99.-, 1.3.99.3
   Dodecanoyl-CoA (n-C12:0CoA) + FAD <-> Trans-Dodec-2-enoyl-CoA + FADH2  (cytosol)
   Genes: k141_234_80 or k141_23_72

25. 3-hydroxyacyl-CoA dehydrogenase (3-oxododecanoyl-CoA), EC 1.1.1.211, 1.1.1.35
   (S)-3-Hydroxydodecanoyl-CoA + NAD+ -> 3-Oxododecanoyl-CoA + H+ + NADH  (cytosol)
   Genes: k141_106_157 or k141_81_91

26. Acetyl-CoA C-acyltransferase (dodecanoyl-CoA) (r), EC 2.3.1.16, 2.3.1.9
   Acetyl-CoA + Dodecanoyl-CoA (n-C12:0CoA) <-> 3-Oxotetradecanoyl-CoA + CoA  (cytosol)
   Genes: k141_106_158 or k141_106_34 or k141_263_29 or k141_81_90

27. 3-ketoacyl-CoA thiolase
   3-Oxotetradecanoyl-CoA + CoA -> Acetyl-CoA + Dodecanoyl-CoA (n-C12:0CoA)  (cytosol)
   Genes: k141_106_158 or k141_106_34 or k141_81_90

28. Acetyl-CoA C-acyltransferase (tetradecanoyl-CoA) (r), EC 2.3.1.155, 2.3.1.16, 2.3.1.9
   Acetyl-CoA + Tetradecanoyl-CoA (n-C14:0CoA) <-> 3-Oxohexadecanoyl-CoA + CoA  (cytosol)
   Genes: k141_106_158 or k141_106_34 or k141_263_29 or k141_81_90

29. 3-ketoacyl-CoA thiolase
   3-Oxohexadecanoyl-CoA + CoA -> Acetyl-CoA + Tetradecanoyl-CoA (n-C14:0CoA)  (cytosol)
   Genes: k141_106_158 or k141_106_34 or k141_81_90

30. Acetyl-CoA acyltransferase (hexadecanoyl-CoA), (r)
   3-Oxooctadecanoyl-CoA + CoA <-> Acetyl-CoA + Palmitoyl-CoA (n-C16:0CoA)  (cytosol)
   Genes: k141_106_158 or k141_106_34 or k141_263_29 or k141_81_90

31. Acetyl-CoA carboxylase, EC 6.4.1.2
   Acetyl-CoA + ATP + Bicarbonate -> ADP + H+ + Malonyl CoA + Phosphate  (cytosol)
   Genes: k141_106_131 or k141_227_19 or k141_227_20 or k141_31_51 or (k141_106_131 and k141_227_19) or (k141_227_19 and k141_227_20) or (k141_227_19 and k141_31_51) or (k141_106_131 and k141_227_19 and k141_227_20 and k141_31_51)

32. Malonyl-CoA-ACP transacylase, EC 2.3.1.-, 2.3.1.0, 2.3.1.39, 2.3.1.85, 2.3.1.86
   Acyl carrier protein + Malonyl CoA <-> CoA + Malonyl-[acyl-carrier protein]  (cytosol)
   Genes: k141_12_22 or k141_217_52 or (k141_217_50 and k141_217_52)

33. Acetyl-CoA:oxalate CoA-transferase
   Acetyl-CoA + Oxalate <-> Acetate + Oxalyl-CoA  (cytosol)
   Genes: k141_219_5

34. Acetyl-CoA C-acyltransferase (3-oxovaleryl-CoA)
   Acetyl-CoA + Propanoyl-CoA <-> 3-Ocopentanoyl-CoA + CoA  (cytosol)
   Genes: k141_106_34 or k141_263_29 or k141_81_90

35. 3-hydroxyacyl-CoA dehydrogenase (3-hydroxyacyl-CoA dehydrogenase (3-oxovaleryl-CoA))
   3-Ocopentanoyl-CoA + H+ + NADH <-> 3-Hydroxypentoyl-CoA + NAD+  (cytosol)
   Genes: k141_81_91

36. 3-hydroxyacyl-CoA dehydratase (3-hydroxypentanoyl-CoA)
   3-Hydroxypentoyl-CoA <-> H2O + Pent-2-enoyl-CoA  (cytosol)
   Genes: k141_106_78 or k141_23_75 or k141_24_6 or k141_81_91

37. 3-hydroxyacyl-CoA dehydrogenase (3-oxohexadecanoyl-CoA), EC 1.1.1.211, 1.1.1.35
   3-Oxohexadecanoyl-CoA + H+ + NADH <-> (S)-3-Hydroxyhexadecanoyl-CoA + NAD+  (cytosol)
   Genes: k141_106_157 or k141_81_91

38. 3-hydroxyacyl-CoA dehydrogenase (3-oxohexadecanoyl-CoA), EC 1.1.1.211, 1.1.1.35
   (S)-3-Hydroxyhexadecanoyl-CoA + NAD+ -> 3-Oxohexadecanoyl-CoA + H+ + NADH  (cytosol)
   Genes: k141_106_157 or k141_81_91

39. 3-hydroxyacyl-CoA dehydrogenase (3-oxotetradecanoyl-CoA), EC 1.1.1.211, 1.1.1.35
   3-Oxotetradecanoyl-CoA + H+ + NADH <-> (S)-3-Hydroxytetradecanoyl-CoA + NAD+  (cytosol)
   Genes: k141_106_157 or k141_81_91

40. 3-hydroxyacyl-CoA dehydrogenase (3-oxotetradecanoyl-CoA), EC 1.1.1.211, 1.1.1.35
   (S)-3-Hydroxytetradecanoyl-CoA + NAD+ -> 3-Oxotetradecanoyl-CoA + H+ + NADH  (cytosol)
   Genes: k141_106_157 or k141_81_91

41. Acyl-CoA dehydrogenase (octanoyl-CoA), EC 1.3.3.6, 1.3.8.7, 1.3.8.8, 1.3.99.-, 1.3.99.3
   FAD + Octanoyl-CoA (n-C8:0CoA) <-> FADH2 + Trans-Oct-2-enoyl-CoA  (cytosol)
   Genes: k141_234_80 or k141_23_72

42. 3-hydroxyacyl-CoA dehydratase (3-hydroxyoctanoyl-CoA), EC 4.2.1.17, 4.2.1.74
   (S)-3-Hydroxyoctanoyl-CoA <-> H2O + Trans-Oct-2-enoyl-CoA  (cytosol)
   Genes: k141_106_157 or k141_106_78 or k141_23_75 or k141_24_6 or k141_73_5 or k141_81_91

43. 3-hydroxyacyl-CoA dehydrogenase (3-oxodecanoyl-CoA), EC 1.1.1.211, 1.1.1.35
   3-Oxodecanoyl-CoA + H+ + NADH <-> (S)-3-Hydroxydecanoyl-CoA + NAD+  (cytosol)
   Genes: k141_106_157 or k141_81_91

44. 3-hydroxyacyl-CoA dehydratase (3-hydroxydecanoyl-CoA), EC 4.2.1.17, 4.2.1.74
   (S)-3-Hydroxydecanoyl-CoA <-> Trans-Dec-2-enoyl-CoA + H2O  (cytosol)
   Genes: k141_106_157 or k141_106_78 or k141_23_75 or k141_24_6 or k141_73_5 or k141_81_91

45. Acyl-CoA dehydrogenase (decanoyl-CoA), EC 1.3.99.3
   Decanoyl-CoA (n-C10:0CoA) + FAD <-> Trans-Dec-2-enoyl-CoA + FADH2  (cytosol)
   Genes: k141_234_80 or k141_23_72

46. 3-hydroxyacyl-CoA dehydrogenase (3-oxodecanoyl-CoA), EC 1.1.1.211, 1.1.1.35
   (S)-3-Hydroxydecanoyl-CoA + NAD+ -> 3-Oxodecanoyl-CoA + H+ + NADH  (cytosol)
   Genes: k141_106_157 or k141_81_91

47. Acyl-CoA dehydrogenase (hexanoyl-CoA), EC 1.3.99.3
   FAD + Hexanoyl-CoA (n-C6:0CoA) <-> FADH2 + Trans-Hex-2-enoyl-CoA  (cytosol)
   Genes: k141_234_80 or k141_23_72

48. 3-hydroxyacyl-CoA dehydratase (3-hydroxyhexanoyl-CoA), EC 4.2.1.17, 4.2.1.74
   (S)-3-Hydroxyhexanoyl-CoA <-> H2O + Trans-Hex-2-enoyl-CoA  (cytosol)
   Genes: k141_106_157 or k141_106_78 or k141_23_75 or k141_24_6 or k141_73_5 or k141_81_91

49. 3-hydroxyacyl-CoA dehydrogenase (3-oxooctanoyl-CoA), EC 1.1.1.211, 1.1.1.35
   3-Oxooctanoyl-CoA + H+ + NADH <-> (S)-3-Hydroxyoctanoyl-CoA + NAD+  (cytosol)
   Genes: k141_106_157 or k141_81_91

50. 3-hydroxyacyl-CoA dehydrogenase (3-oxooctanoyl-CoA), EC 1.1.1.211, 1.1.1.35
   (S)-3-Hydroxyoctanoyl-CoA + NAD+ -> 3-Oxooctanoyl-CoA + H+ + NADH  (cytosol)
   Genes: k141_106_157 or k141_81_91

51. Acyl-CoA dehydrogenase (butanoyl-CoA), EC 1.3.3.6, 1.3.8.1, 1.3.8.7, 1.3.99.-, 1.3.99.3
   Butanoyl-CoA + FAD -> Crotonoyl-CoA + FADH2  (cytosol)
   Genes: k141_234_80 or k141_23_72

52. 3-hydroxyacyl-CoA dehydrogenase (3-oxohexanoyl-CoA), EC 1.1.1.211, 1.1.1.35
   3-Oxohexanoyl-CoA + H+ + NADH <-> (S)-3-Hydroxyhexanoyl-CoA + NAD+  (cytosol)
   Genes: k141_106_157 or k141_81_91

53. 3-hydroxyacyl-CoA dehydrogenase (3-oxohexanoyl-CoA), EC 1.1.1.211, 1.1.1.35
   (S)-3-Hydroxyhexanoyl-CoA + NAD+ -> 3-Oxohexanoyl-CoA + H+ + NADH  (cytosol)
   Genes: k141_106_157 or k141_81_91

54. 3-hydroxyacyl-CoA dehydrogenase (acetoacetyl-CoA), EC 1.1.1.35
   (S)-3-Hydroxybutanoyl-CoA + NAD+ -> Acetoacetyl-CoA + H+ + NADH  (cytosol)
   Genes: k141_106_157 or k141_81_91

55. 3-ketoacyl-CoA thiolase, EC 2.3.1.9
   Acetoacetyl-CoA + CoA -> 2 Acetyl-CoA  (cytosol)
   Genes: k141_106_158 or k141_106_34 or k141_81_90

56. 3-hydroxyacyl-CoA dehydrogenase (3-oxooctadecanoyl-CoA), peroxisomal, EC 1.1.1.35
   3-Oxooctadecanoyl-CoA + H+ + NADH <-> (S)-3-Hydroxyoctadecanoyl-CoA + NAD+  (cytosol)
   Genes: k141_106_157 or k141_81_91

57. 3-hydroxyacyl-CoA dehydrogenase (3-oxooctadecanoyl-CoA), EC 1.1.1.35
   (S)-3-Hydroxyoctadecanoyl-CoA + NAD+ -> 3-Oxooctadecanoyl-CoA + H+ + NADH  (cytosol)
   Genes: k141_106_157 or k141_23_75 or k141_81_91